Glycerolipid metabolism in Clostridium taeniosporum
Subsystem of 394958.0 (lanl/friendlyNets), a genome-scale metabolic model of Clostridium taeniosporum. It holds 4 reactions and 5 genes.
The model file names no subsystems; reactions are grouped by the subsystem or pathway that their identifiers have in BiGG, VMH, KEGG or MetaCyc, so a group may be only a fragment of its pathway.

reaction | equation | compartment | EC | gene rule | PMID
rxn00762_c0: glycerol:NAD+ 2-oxidoreductase | NAD + Glycerol <=> Glycerone + NADH + H+ | cytosol | 1.1.1.6 | WP_069679215.1 | -
rxn00615_c0: ATP:glycerol 3-phosphotransferase | ATP + Glycerol => ADP + H+ + Glycerol-3-phosphate | cytosol | 2.7.1.30 | WP_069679241.1 | -
rxn00763_c0: Glycerol:NAD+ oxidoreductase | NAD + Glycerol <=> NADH + H+ + D-Glyceraldehyde | cytosol | 1.1.1.-, 1.1.1.1, 1.1.1.21 | WP_069680472.1 or WP_069679942.1 | -
rxn02235_c0: propane-1,3-diol:NAD+ 1-oxidoreductase | 1,3-Propanediol + NAD <=> 3-Hydroxypropanal + NADH + H+ | cytosol | 1.1.1.202 | WP_069680479.1 | -

Genes: WP_069679215.1, WP_069679241.1, WP_069680472.1, WP_069679942.1, WP_069680479.1